One subsystem of Path2Models BMID000000141833, a genome-scale metabolic model of Porphyromonas gingivalis (strain ATCC 33277 / DSM 20709 / JCM 12257): 1 reaction and 1 gene.
The model assigns no subsystems; reactions are grouped by the KEGG pathway of their KEGG reaction, so a group may be only a fragment of its pathway. Arrows are two-way because the pipeline did not curate directions.

1. ATP:D-glucose 6-phosphotransferase, EC 2.7.1.1, 2.7.1.2
   H(+) + beta-D-glucose 6-phosphate(2-) + ADP ⇌ ATP + D-glucopyranose  (intracellular)
   Genes: PGN_RS01805
   KEGG R00299

Subsystem: Butirosin and neomycin biosynthesis